AGORA2 Staphylococcus aureus subsp aureus CIG547: Phenylalanine metabolism
Organism: Staphylococcus aureus subsp aureus CIG547
11 reactions and 12 genes.

1. 3-deoxy-D-arabino-heptulosonate 7-phosphate synthetase (DDPA), EC 4.1.2.15
   D-Erythrose 4-phosphate + H2O + Phosphoenolpyruvate -> 2-Dehydro-3-deoxy-D-arabino-heptonate 7-phosphate + phosphate  (cytosol)
   Genes: DH50_RS15765 and unknown genes

2. 3-dehydroquinate synthase (DHQS), EC 4.2.3.4
   2-Dehydro-3-deoxy-D-arabino-heptonate 7-phosphate -> 3-Dehydroquinate + phosphate  (cytosol)
   Genes: DH50_RS14390

3. 3-dehydroquinate dehydratase, irreversible (DHQTi), EC 4.2.1.10
   3-Dehydroquinate -> 3-Dehydroshikimate + H2O  (cytosol)
   Genes: DH50_RS11495

4. shikimate dehydrogenase (SHK3Dr), EC 1.1.1.25
   3-Dehydroshikimate + H+ + NADPH <-> NADP+ + Shikimate  (cytosol)
   Genes: DH50_RS15030

5. shikimate kinase (SHKK), EC 2.7.1.71
   ATP + Shikimate -> ADP + H+ + Shikimate 5-phosphate  (cytosol)
   Genes: 931442.3.2147_1.peg

6. 3-phosphoshikimate 1-carboxyvinyltransferase (PSCVT), EC 2.5.1.19
   Phosphoenolpyruvate + Shikimate 5-phosphate <-> 5-O-(1-Carboxyvinyl)-3-phosphoshikimate + phosphate  (cytosol)
   Genes: 931442.3.2071_6.peg

7. chorismate synthase (CHORS), EC 4.2.3.5
   5-O-(1-Carboxyvinyl)-3-phosphoshikimate -> chorismate + phosphate  (cytosol)
   Genes: 931442.3.2073_9.peg

8. chorismate mutase (CHORM), EC 5.4.99.5
   chorismate -> Prephenate  (cytosol)
   Genes: 931442.3.2359_10.peg

9. L-arogenate:2-oxoglutarate aminotransferase (LARGNAT), EC 2.6.1.57
   L-Arogenate + Oxaloacetate <-> L-aspartate + Prephenate  (cytosol)
   Genes: 931442.3.1398_17.peg or 931442.3.2559_21.peg or 931442.3.708_21.peg

10. prephenate dehydratase (PPNDH), EC 4.2.1.51
   H+ + Prephenate -> CO2 + H2O + keto-phenylpyruvate  (cytosol)
   Genes: 931442.3.2538_13.peg

11. Phenylalanine Transaminase (PHETA1), EC 2.6.1.1, 2.6.1.42, 2.6.1.5, 2.6.1.57, 2.6.1.58, 2.6.1.9
   2-Oxoglutarate + L-phenylalanine <-> L-glutamate + keto-phenylpyruvate  (cytosol)
   Genes: 931442.3.1398_17.peg or 931442.3.2559_21.peg or 931442.3.708_21.peg

Genes: 931442.3.2359_10.peg, 931442.3.2073_9.peg, DH50_RS15765, DH50_RS14390, DH50_RS11495, 931442.3.1398_17.peg, 931442.3.2559_21.peg, 931442.3.708_21.peg, 931442.3.2538_13.peg, 931442.3.2071_6.peg, DH50_RS15030, 931442.3.2147_1.peg